Organism: Bos taurus
Category: Metabolite Pathway / Metabolic
Propagated by homology from SMP0020764

Summary:
A triglyceride (TG, triacylglycerol, TAG, or triacylglyceride) is an ester derived from glycerol and three fatty acids. Triglycerides are the main constituents of body fat in humans and other animals, as well as vegetable fat. They are also present in the blood to enable the bidirectional transference of adipose fat and blood glucose from the liver, and are a major component of human skin oils. (Wikipedia) De novo biosynthesis of triglycerides is also known as the phosphatidic acid pathway, and it is mainly associated with the liver and adipose tissue. All membrane-localized enzymes are coloured dark green in the image. First, dihydroxyacetone phosphate (or glycerone phosphate) from glycolysis is used by the cytosolic enzyme glycerol-3-phosphate dehydrogenase [NAD(+)] to synthesize sn-glycerol 3-phosphate. Second, the mitochondrial outer membrane enzyme glycerol-3-phosphate acyltransferase esterifies an acyl-group to the sn-1 position of sn-glycerol 3-phosphate to form 1-acyl-sn-glycerol 3-phosphate (lysophosphatidic acid or LPA). The next three steps are localized to the endoplasmic reticulum membrane. The enzyme 1-acyl-sn-glycerol-3-phosphate acyltransferase converts LPA into phosphatidic acid (1,2-diacyl-sn-glycerol 3-phosphate) by esterifying an acyl-group to the sn-2 position of the glycerol backbone. Next, magnesium-dependent phosphatidate phosphatase catalyzes the conversion of phosphatidic acid into diacylglycerol. Last, the enzyme diacylglycerol O-acyltransferase synthesizes triacylglycerol from diacylglycerol and a fatty acyl-CoA.

Reactions among these elements:
1. Dihydroxyacetone phosphate + NADH => Glycerol 3-phosphate + NAD; catalysed by Glycerol-3-phosphate dehydrogenase [NAD(+)], cytoplasmic (GPD1)
2. Myristoleoyl-CoA + Glycerol 3-phosphate => Coenzyme A + LysoPA(14:1(9Z)/0:0); catalysed by Glycerol-3-phosphate acyltransferase (GNPAT)
3. LysoPA(14:1(9Z)/0:0) + Tetracosanoyl-CoA   => Coenzyme A + PA(14:1(9Z)/24:0); catalysed by 1-Acyl-sn-glycerol-3-phosphate acyltransferase (AGPAT1)
4. PA(14:1(9Z)/24:0) + Water => DG(14:1(9Z)/24:0/0:0) + Phosphate; catalysed by Phosphatidate phosphatase
5. DG(14:1(9Z)/24:0/0:0) + Meadoyl-CoA => TG(14:1(9Z)/24:0/20:3(5Z,8Z,11Z)) + Coenzyme A; catalysed by Diacylglycerol O-acyltransferase

Proteins:
Glycerol-3-phosphate dehydrogenase [NAD(+)], cytoplasmic (GPD1, Q5EA88)

Metabolites:
Coenzyme A; DG(14:1(9Z)/24:0/0:0); Dihydroxyacetone phosphate; Glycerol 3-phosphate; Hydrogen Ion; LysoPA(14:1(9Z)/0:0); Meadoyl-CoA; Myristoleoyl-CoA; NAD; NADH; PA(14:1(9Z)/24:0); Phosphate; Tetracosanoyl-CoA  ; TG(14:1(9Z)/24:0/20:3(5Z,8Z,11Z)); Water

References:
PMID 16305752, PMID 16276094, PMID 11860120, PMID 19393038, PMID 11827942, PMID 12077321

Pathway: De Novo Triacylglycerol Biosynthesis TG(14:1(9Z)/24:0/20:3(5Z,8Z,11Z)) (SMP0154214)